One subsystem of 1674828.0 (lanl/friendlyNets), a genome-scale metabolic model of Bacteroidales bacterium Bact_14: 12 reactions and 7 genes.
The model file names no subsystems; reactions are grouped by the subsystem or pathway that their identifiers have in BiGG, VMH, KEGG or MetaCyc, so a group may be only a fragment of its pathway.

1. L-Tyrosine:2-oxoglutarate aminotransferase, EC 2.6.1.1, 2.6.1.5, 2.6.1.57
   2-Oxoglutarate + L-Tyrosine <-> L-Glutamate + p-hydroxyphenylpyruvate  (cytosol)
   Genes: MDA3823045.1 or MDA3822696.1 or MDA3823002.1

2. chorismate pyruvate-lyase (4-hydroxybenzoate-forming), EC 4.1.3.40
   Chorismate -> 4-Hydroxybenzoate + Pyruvate  (cytosol)

3. all-trans-octaprenyl-diphosphate:4-hydroxybenzoate 3-octaprenyltransferase, EC 2.5.1.-, 2.5.1.39
   4-Hydroxybenzoate + Farnesylfarnesylgeraniol -> 3-Octaprenyl-4-hydroxybenzoate + PPi + H+  (cytosol)

4. Chorismate hydroxymutase, EC 5.4.4.2, 5.4.99.6
   Chorismate -> Isochorismate  (cytosol)

5. 2-succinyl-5-enolpyruvyl-6-hydroxy-3-cyclohexene-1-carboxylate synthase, EC 2.2.1.9
   2-Oxoglutarate + H+ + Isochorismate -> 2-Succinyl-5-enolpyruvyl-6-hydroxy-3-cyclohexene-1-carboxylate + CO2  (cytosol)
   Genes: MDA3821610.1

6. 2-succinyl-6-hydroxy-2,4-cyclohexadiene-1-carboxylate synthase, EC 4.2.99.20
   2-Succinyl-5-enolpyruvyl-6-hydroxy-3-cyclohexene-1-carboxylate -> Pyruvate + SHCHC  (cytosol)

7. (1R,6R)-6-hydroxy-2-succinylcyclohexa-2,4-diene-1-carboxylate hydrolyase (2-succinylbenzoate-forming), EC 4.2.1.113
   SHCHC -> H2O + Succinylbenzoate  (cytosol)
   Genes: MDA3822323.1

8. O-Succinylbenzoate:CoA ligase (AMP-forming), EC 6.2.1.26
   Succinylbenzoate + ATP + CoA -> PPi + AMP + H+ + Succinylbenzoyl-CoA  (cytosol)
   Genes: MDA3822322.1

9. 4-(2-carboxyphenyl)-4-oxobutanoyl-CoA dehydratase (cyclizing), EC 4.1.3.36
   H+ + Succinylbenzoyl-CoA -> 1,4-Dihydroxy-2-naphthoyl-CoA + H2O  (cytosol)
   Genes: MDA3821460.1

10. rxn03396, EC 1.14.13.-
   2-Octaprenyl-6-methoxyphenol + NADPH + O2 -> H2O + NADP + H+ + 2-Octaprenyl-6-methoxy-1,4-benzoquinone  (cytosol)

11. rxn03397_c0, EC 2.1.1.201
   2-Octaprenyl-6-methoxy-1,4-benzoquinone + S-Adenosyl-L-methionine -> 2-Octaprenyl-3-methyl-6-methoxy-1,4-benzoquinone + S-Adenosyl-homocysteine + H+  (cytosol)

12. 2-Octaprenyl-3-methyl-6-methoxy-1,4-benzoquinone ,NADPH2:oxygen oxidoreductase, EC 1.14.13.-
   NADPH + O2 + H+ + 2-Octaprenyl-3-methyl-6-methoxy-1,4-benzoquinone -> 2-Octaprenyl-3-methyl-5-hydroxy-6-methoxy-1,4-benzoquinone + H2O + NADP  (cytosol)

Subsystem: Ubiquinone and other terpenoid-quinone biosynthesis